One subsystem of output_orthofinder_from_HS (PaulineGHG/aucomana), a genome-scale metabolic model of an organism or community that the file does not name: 5 reactions and 6 genes.

- L-cysteine + an [L-cysteine desulfurase]-L-cysteine → L-alanine + an [L-cysteine desulfurase]-S-sulfanyl-L-cysteine in the cytosol. cysteine desulfurase, catalytic subunit CsdA, encoded by (EC042_3009) or (EC042_2734) or (EC042_1847).
- S-adenosyl-L-methionine + a 5-(aminomethyl)-2-thiouridine34 in tRNA → S-adenosyl-L-homocysteine + a 5-[(methylamino)methyl]-2-thiouridine34 in tRNA + H+ in the cytosol. tRNA U-34 5-methylaminomethyl-2-thiouridine biosynthesis protein MnmC, encoded by (EC042_1204) or (EC042_2565).
- geranyl diphosphate + a 5-[(methylamino)methyl]-2-thiouridine34 in tRNA → a 5-methylaminomethyl-2-(S-geranyl)thiouridine34 in tRNA + diphosphate in the cytosol. tRNA 2-selenouridine synthase, encoded by EC042_0547.
- a 5-methylaminomethyl-2-(S-geranyl)thiouridine34 in tRNA + selenophosphate → (2E)-3,7-dimethylocta-2,6-diene-1-thiol + a 5-methylaminomethyl-2-(Se-phospho)selenouridine34 in tRNA in the cytosol. tRNA 2-selenouridine synthase, encoded by EC042_0547.
- a 5-methylaminomethyl-2-(Se-phospho)selenouridine34 in tRNA + H2O → a 5-methylaminomethyl-2-selenouridine34 in tRNA + phosphate in the cytosol. tRNA 2-selenouridine synthase, encoded by EC042_0547.

Subsystem: tRNA-uridine 2-thiolation and selenation (bacteria)